Fatty Acid Degradation in an organism or community that the file does not name
Subsystem of SRR9205974.asm1 (Gibbons-Lab/2021_microbiome_course_data), a genome-scale metabolic model of an organism or community that the file does not name. It holds 6 reactions and 8 genes.
The model file names no subsystems; reactions are grouped by the subsystem or pathway that their identifiers have in BiGG, VMH, KEGG or MetaCyc, so a group may be only a fragment of its pathway.

1. Acyl-CoA dehydrogenase (butanoyl-CoA), EC 1.3.1.44, 1.3.1.9, 1.3.99.2
   Crotonoyl-CoA + H+ + NADH -> Butanoyl-CoA + NAD+  (cytosol)
   Genes: k141_2055_1

2. Acyl-CoA dehydrogenase (hexanoyl-CoA), EC 1.3.1.44
   H+ + Trans-Hex-2-enoyl-CoA + NADH <-> Hexanoyl-CoA (n-C6:0CoA) + NAD+  (cytosol)
   Genes: k141_2055_1

3. Acyl-CoA dehydrogenase (octanoyl-CoA), EC 1.3.99.3
   NAD+ + Octanoyl-CoA (n-C8:0CoA) <-> H+ + NADH + Trans-Oct-2-enoyl-CoA  (cytosol)
   Genes: k141_2055_1

4. Fatty acid  CoA ligase  tetradecanoate
   ATP + CoA + Tetradecanoate (n-C14:0) -> AMP + Diphosphate + Tetradecanoyl-CoA (n-C14:0CoA)  (cytosol)
   Genes: k141_1555_170 or k141_1977_350 or k141_1982_176 or k141_230_6 or k141_83_255 or k141_83_333

5. Acyl-CoA dehydrogenase (tetradecanoyl-CoA), EC 1.3.99.3
   NAD+ + Tetradecanoyl-CoA (n-C14:0CoA) <-> H+ + NADH + Trans-Tetradec-2-enoyl-CoA  (cytosol)
   Genes: k141_2055_1

6. HBCH
   (S)-3-Hydroxybutanoyl-CoA + 4 H+ -> Crotonyl-CoA + H2O  (cytosol)
   Genes: k141_1478_40